One subsystem of GCA_036503815.1 (dienerlab/2026_strain_course), a genome-scale metabolic model of an organism or community that the file does not name: 7 reactions and 6 genes.

reaction | equation | compartment | EC | gene rule | PMID
fumarate reductase | Fumarate + Menaquinol 8 => Succinate + Menaquinone 8 | cytosol | 1.3.5.1 | (AP027764_1_1236 or AP027764_1_3113 or AP027764_1_4112 or AP027764_1_4113) and AP027764_1_4114 and AP027764_1_4115 | -
fumarate reductase complex (i.e. FRD, involved in anaerobic respiration, repressed in aerobic respiration) | Succinate + Ubiquinone-8 => Fumarate + Ubiquinol-8 | cytosol | 1.3.5.1 | (AP027764_1_1236 or AP027764_1_3113 or AP027764_1_4112 or AP027764_1_4113) and AP027764_1_4114 and AP027764_1_4115 | -
fumarate reductase | Fumarate + 2-Demethylmenaquinol 8 => Succinate + 2-Demethylmenaquinone 8 | cytosol | 1.3.5.1 | (AP027764_1_1236 or AP027764_1_3113 or AP027764_1_4112 or AP027764_1_4113) and AP027764_1_4114 and AP027764_1_4115 | -
Succinic dehydrogenase | Succinate + Ubiquinone-6 => Fumarate + Ubiquinol-6 | cytosol | 1.3.5.1 | (AP027764_1_1236 or AP027764_1_3113 or AP027764_1_4112 or AP027764_1_4113) and AP027764_1_4114 and AP027764_1_4115 | -
fumarate reductase | Fumarate + Menaquinol6 => Succinate + Menaquinone6 | cytosol | 1.3.5.1 | (AP027764_1_1236 or AP027764_1_3113 or AP027764_1_4112 or AP027764_1_4113) and AP027764_1_4114 and AP027764_1_4115 | -
succinate dehydrogenase (menaquinol 7:0 proton) | Fumarate [cytosol] + mql7 [extracellular space] <=> Succinate [cytosol] + Menaquinone 7 [extracellular space] | several | 1.3.5.1 | (AP027764_1_1236 or AP027764_1_3113 or AP027764_1_4112 or AP027764_1_4113) and AP027764_1_4114 and AP027764_1_4115 | -
succinate dehydrogenase (methylmenaquinol 7: 0proton) | Fumarate [cytosol] + methymenaquinol 7 [extracellular space] => Succinate [cytosol] + methylmenaquinone 7 [extracellular space] | several | 1.3.5.1 | (AP027764_1_1236 or AP027764_1_3113 or AP027764_1_4112 or AP027764_1_4113) and AP027764_1_4114 and AP027764_1_4115 | -

Subsystem: succinate to plastoquinol oxidase